One subsystem of 1196186.3 (emmamglass/PATHGENN), a genome-scale metabolic model of Listeria monocytogenes serotype 1/2a str. 08-7669: 3 reactions and 5 genes.
The model file names no subsystems; reactions are grouped by the subsystem or pathway that their identifiers have in BiGG, VMH, KEGG or MetaCyc, so a group may be only a fragment of its pathway.
Gene identifiers with a prefix, such as reh:H16_B1699, appear to be sequence matches in KEGG and can belong to other species.

1. primary_alcohol:NAD+ oxidoreductase, EC 1.1.1.1, 1.1.1.71
   1-Alcohol + NAD ⇌ RCHO + NADH + H+  (cytosol)
   Genes: reh:H16_B1699 or btw:BF38_4662 or lmo:lmo1634

2. Acetyl-Coa C-Acyltransferase, Putative / 3-Ketoacyl-Coa Thiolase, Putative, EC 2.3.1.9
   2 Acetyl-CoA ⇌ CoA + Acetoacetyl-CoA  (cytosol)
   Genes: lmn:LM5578_1555

3. Probable Enoyl-Coa Hydratase/Isomerase, EC 4.2.1.-, 4.2.1.17, 4.2.1.55
   Crotonyl-CoA + H2O ⇌ (S)-3-Hydroxybutyryl-CoA  (cytosol)
   Genes: dex:HWD60_13890

Subsystem: Fatty Acid Degradation